filtered-Reactions.tbl (DriesClose/Validation-PaRMMoSaHN): 2-oxoisovalerate decarboxylation to isobutanoyl-CoA
Organism: an organism or community that the file does not name
21 reactions and 5 genes.

- Pyruvate + NAD + CoA => CO2 + NADH + Acetyl-CoA in the cytosol. pyruvate:NAD+ 2-oxidoreductase (CoA-acetylating) (EC 1.8.1.4, 1.6.4.3), encoded by (EABAIN_00235 and EABAIN_00240) or EABAIN_00225 or EABAIN_00230 or EABAIN_11385.
- NAD + Glycine + Tetrahydrofolate => CO2 + NADH + NH3 + 5-10-Methylenetetrahydrofolate in the cytosol. glycine synthase (EC 1.8.1.4, 1.6.4.3), encoded by EABAIN_00225 or EABAIN_11385.
- NAD + Dihydrolipoamide <=> H+ + NADH + Lipoamide in the cytosol. Dihydrolipoamide:NAD+ oxidoreductase (EC 1.8.1.4, 1.6.4.3), encoded by EABAIN_00225 or EABAIN_11385.
- H+ + 3-Methyl-2-oxobutanoate + Lipoamide => CO2 + S-(2-Methylpropionyl)-dihydrolipoamide in the cytosol. 3-methyl-2-oxobutanoate:[dihydrolipoyllysine-residue (2-methylpropanoyl)transferase] lipoyllysine 2-oxidoreductase (decarboxylating, acceptor-2-methylpropanoylating) (EC 1.2.4.4, 1.2.4.3), encoded by EABAIN_00235 and EABAIN_00240.
- Isobutyryl-CoA + Dihydrolipoamide <=> CoA + S-(2-Methylpropionyl)-dihydrolipoamide in the cytosol. 2-methylpropanoyl-CoA:enzyme N6-(dihydrolipoyl)lysine S-(2-methylpropanoyl)transferase (EC 2.3.1.168), encoded by EABAIN_00230.
- Lipoamide + 2-Methyl-1-hydroxypropyl-TPP <=> TPP + S-(2-Methylpropionyl)-dihydrolipoamide in the cytosol. rxn07431 (EC 1.2.4.4, 1.2.4.3), encoded by EABAIN_00235 and EABAIN_00240.
- H+ + TPP + 3-Methyl-2-oxobutanoate => CO2 + 2-Methyl-1-hydroxypropyl-TPP in the cytosol. rxn07430 (EC 1.2.4.4, 1.2.4.3), encoded by EABAIN_00235 and EABAIN_00240.
- H+ + TPP + 4MOP => CO2 + 3-Methyl-1-hydroxybutyl-TPP in the cytosol. rxn07432 (EC 1.2.4.4, 1.2.4.3), encoded by EABAIN_00235 and EABAIN_00240.
- Lipoamide + 3-Methyl-1-hydroxybutyl-TPP <=> TPP + S-(3-Methylbutanoyl)-dihydrolipoamide-E in the cytosol. rxn07433 (EC 1.2.4.4, 1.2.4.3), encoded by EABAIN_00235 and EABAIN_00240.
- H+ + TPP + 3MOP => CO2 + 2-Methyl-1-hydroxybutyl-TPP in the cytosol. rxn07434 (EC 1.2.4.4, 1.2.4.3), encoded by EABAIN_00235 and EABAIN_00240.
- Lipoamide + 2-Methyl-1-hydroxybutyl-TPP <=> TPP + S-(2-Methylbutanoyl)-dihydrolipoamide-E in the cytosol. rxn07435 (EC 1.2.4.4, 1.2.4.3), encoded by EABAIN_00235 and EABAIN_00240.
- Dihydrolipoamide + 2-Methylbutyryl-CoA <=> CoA + S-(2-Methylbutanoyl)-dihydrolipoamide-E in the cytosol. (S)-2-methylbutanoyl-CoA:enzyme N6-(dihydrolipoyl)lysine S-(2-methylbutanoyl)transferase (EC 2.3.1.168), encoded by EABAIN_00230.
- Isovaleryl-CoA + Dihydrolipoamide <=> CoA + S-(3-Methylbutanoyl)-dihydrolipoamide-E in the cytosol. 3-methylbutanoyl-CoA:enzyme N6-(dihydrolipoyl)lysine S-(3-methylbutanoyl)transferase (EC 2.3.1.168), encoded by EABAIN_00230.
- H+ + 4MOP + Lipoamide => CO2 + S-(3-Methylbutanoyl)-dihydrolipoamide-E in the cytosol. 4-methyl-2-oxopentanoate:[dihydrolipoyllysine-residue (2-methylpropanoyl)transferase] lipoyllysine 2-oxidoreductase (decarboxylating, acceptor-2-methylpropanoylating) (EC 1.2.4.4, 1.2.4.3), encoded by EABAIN_00235 and EABAIN_00240.
- H+ + Lipoamide + 3MOP => CO2 + S-(2-Methylbutanoyl)-dihydrolipoamide-E in the cytosol. (S)-3-Methyl-2-oxopentanoate:[dihydrolipoyllysine-residue (2-methylpropanoyl)transferase] lipoyllysine 2-oxidoreductase (decarboxylating, acceptor-2-methylpropanoylating) (EC 1.2.4.4, 1.2.4.3), encoded by EABAIN_00235 and EABAIN_00240.
- H+ + NAD + CoA + 2-Oxoadipate => CO2 + NADH + Glutaryl-CoA in the cytosol. 2-oxoadipate dehydrogenase complex (EC 1.8.1.4, 1.6.4.3), encoded by EABAIN_00225 or EABAIN_00230 or EABAIN_11385.
- Dihydrolipoamide + 2-Methylbutyryl-CoA <=> CoA + S-(2-Methylbutanoyl)-dihydrolipoamide in the cytosol. branched chain alpha-keto acid dehydrogenase E2 subunit (din3) (EC 2.3.1.168), encoded by EABAIN_00230.
- Isovaleryl-CoA + Dihydrolipoamide <=> CoA + S-(3-Methylbutanoyl)-dihydrolipoamide in the cytosol. branched chain alpha-keto acid dehydrogenase E2 subunit (din3) (EC 2.3.1.168), encoded by EABAIN_00230.
- NAD + Dihydrolipolprotein <=> H+ + NADH + Lipoylprotein in the cytosol. dihydrolipoylprotein:NAD+ oxidoreductase (EC 1.8.1.4, 1.6.4.3), encoded by EABAIN_00225 or EABAIN_11385.
- NAD + 2-Oxoglutarate + CoA => CO2 + NADH + Succinyl-CoA in the cytosol. 2-Oxoglutarate dehydrogenase complex (EC 1.8.1.4, 1.6.4.3), encoded by EABAIN_00225 or EABAIN_00230 or EABAIN_11385.
- NAD + Dihydrolipoamide-E <=> H+ + NADH + Enzyme N6-(lipoyl)lysine in the cytosol. enzyme N6-(dihydrolipoyl)lysine:NAD+ oxidoreductase (EC 1.8.1.4, 1.6.4.3), encoded by EABAIN_00225 or EABAIN_11385.

Genes: EABAIN_00235, EABAIN_00240, EABAIN_00225, EABAIN_00230, EABAIN_11385